One subsystem of EMBL GEMs Enterococcus faecalis 13 SD W 01, a genome-scale metabolic model of Enterococcus faecalis 13 SD W 01: 49 reactions and 21 genes.
The model file names no subsystems; reactions are grouped by the subsystem or pathway that their identifiers have in BiGG, VMH, KEGG or MetaCyc, so a group may be only a fragment of its pathway.

- 1,2-Diacyl-sn-glycerol (didodecanoyl, n-C12:0) [periplasm] → 1,2-Diacyl-sn-glycerol (didodecanoyl, n-C12:0) [cytosol]. 1,2 diacylglycerol transport via flipping (periplasm to cytoplasm, n-C12:0), no gene assigned.
- 1,2-Diacyl-sn-glycerol (ditetradecanoyl, n-C14:0) [periplasm] → 1,2-Diacyl-sn-glycerol (ditetradecanoyl, n-C14:0) [cytosol]. 1,2 diacylglycerol transport via flipping (periplasm to cytoplasm, n-C14:0), no gene assigned.
- 1,2-Diacyl-sn-glycerol (dioctadecanoyl, n-C18:0) [periplasm] → 1,2-Diacyl-sn-glycerol (dioctadecanoyl, n-C18:0) [cytosol]. 1,2 diacylglycerol transport via flipping (periplasm to cytoplasm, n-C18:0), no gene assigned.
- 2-octadec-11-enoyl-sn-glycerol 3-phosphate [periplasm] → 2-octadec-11-enoyl-sn-glycerol 3-phosphate [cytosol]. 2-Acyl-sn-glycero-3-phosphatidate (n-C18:1) transporter via facilitated diffusion (periplasm), no gene assigned.
- 2-Acyl-sn-glycero-3-phosphoethanolamine (n-C12:0) [periplasm] → 2-Acyl-sn-glycero-3-phosphoethanolamine (n-C12:0) [cytosol]. 2-Acyl-sn-glycero-3-phosphoethanolamine (n-C12:0) transporter via facilitated diffusion (periplasm), no gene assigned.
- 2-Acyl-sn-glycero-3-phosphoethanolamine (n-C14:0) [periplasm] → 2-Acyl-sn-glycero-3-phosphoethanolamine (n-C14:0) [cytosol]. 2-Acyl-sn-glycero-3-phosphoethanolamine (n-C14:0) transporter via facilitated diffusion (periplasm), no gene assigned.
- 2-Acyl-sn-glycero-3-phosphoethanolamine (n-C14:1) [periplasm] → 2-Acyl-sn-glycero-3-phosphoethanolamine (n-C14:1) [cytosol]. 2-Acyl-sn-glycero-3-phosphoethanolamine (n-C14:1) transporter via facilitated diffusion (periplasm), no gene assigned.
- 2-Acyl-sn-glycero-3-phosphoethanolamine (n-C16:0) [periplasm] → 2-Acyl-sn-glycero-3-phosphoethanolamine (n-C16:0) [cytosol]. 2-Acyl-sn-glycero-3-phosphoethanolamine (n-C16:0) transporter via facilitated diffusion (periplasm), no gene assigned.
- 2-Acyl-sn-glycero-3-phosphoethanolamine (n-C18:0) [periplasm] → 2-Acyl-sn-glycero-3-phosphoethanolamine (n-C18:0) [cytosol]. 2-Acyl-sn-glycero-3-phosphoethanolamine (n-C18:0) transporter via facilitated diffusion (periplasm), no gene assigned.
- 2-Acyl-sn-glycero-3-phosphoethanolamine (n-C18:1) [periplasm] → 2-Acyl-sn-glycero-3-phosphoethanolamine (n-C18:1) [cytosol]. 2-Acyl-sn-glycero-3-phosphoethanolamine (n-C18:1) transporter via facilitated diffusion (periplasm), no gene assigned.
- H+ [periplasm] + 2-Dehydro-D-gluconate [periplasm] → H+ [cytosol] + 2-Dehydro-D-gluconate [cytosol]. 2DHGLCNkt tpp, no gene assigned.
- H+ [periplasm] + 4-Hydroxyphenylacetate [periplasm] → H+ [cytosol] + 4-Hydroxyphenylacetate [cytosol]. 4 hydroxyphenylacetate transport in via proton symport periplasm, encoded by WP_016624399.1.
- Phosphoenolpyruvate [cytosol] + N-Acetylmuramate [periplasm] → N-acetylmuramate 6-phosphate [cytosol] + Pyruvate [cytosol]. N-acetylmuramate transport via PEP:Pyr PTS (periplasm), no gene assigned.
- H+ [periplasm] + Pyruvate [periplasm] ⇌ H+ [cytosol] + Pyruvate [cytosol]. Pyruvate reversible transport via proton symport (periplasm), no gene assigned.
- Adenine [periplasm] + H+ [periplasm] ⇌ Adenine [cytosol] + H+ [cytosol]. Adenine transport via proton symport (reversible) (periplasm), encoded by WP_016623582.1.
- Phosphoenolpyruvate [cytosol] + L-Ascorbate [periplasm] → L-ascorbate-6-phosphate [cytosol] + Pyruvate [cytosol]. L-ascorbate transport via PEP:Pyr PTS (periplasm), no gene assigned.
- ATP [cytosol] + H2O [cytosol] + Calcium [periplasm] → ADP [cytosol] + Calcium [cytosol] + H+ [cytosol] + Phosphate [cytosol]. Calcium transport via ABC system (periplasm) (EC 3.6.3.8), encoded by WP_016625697.1.
- Phosphoenolpyruvate [cytosol] + Cellobiose [extracellular space] → Pyruvate [cytosol] + 6pgg c [cytosol]. Cellobiose transport via PEPPyr PTS, encoded by (WP_016623249.1 and WP_016624056.1 and WP_016624057.1) or (WP_016623249.1 and WP_016624056.1 and WP_016624057.1 and WP_016624124.1 and WP_016624125.1).
- L-Carnitine [periplasm] + H+ [periplasm] ⇌ L-Carnitine [cytosol] + H+ [cytosol]. L-carnitine outward transport (H+ antiport), no gene assigned.
- H+ [periplasm] + D Arabinose [cytosol] → H+ [cytosol] + D Arabinose [periplasm]. D-arabinose transport via proton antiport (periplasm), encoded by WP_016624392.1 or WP_016625069.1.
- GTP [cytosol] + H2O [cytosol] + Fe2+ [periplasm] → Fe2+ [cytosol] + GDP [cytosol] + H+ [cytosol] + Phosphate [cytosol]. Iron (II) transport via ABC system (GTP) (periplasm), encoded by WP_016625616.1.
- GTP [cytosol] + H2O [cytosol] + Fe3+ [periplasm] → Fe3+ [cytosol] + GDP [cytosol] + H+ [cytosol] + Phosphate [cytosol]. Iron (III) transport via ABC system (GTP) (periplasm), encoded by WP_016625616.1.
- 4-Aminobutanoate [cytosol] + L-Glutamate [periplasm] ⇌ L-Glutamate [cytosol] + 4-Aminobutanoate [periplasm]. 4-aminobutyrate/glutamate antiport (periplasm), encoded by WP_016624816.1.
- H2O [periplasm] ⇌ H2O [cytosol]. H2O transport via diffusion (periplasm), spontaneous (no gene).
- H+ [periplasm] + L-Histidine [periplasm] ⇌ H+ [cytosol] + L-Histidine [cytosol]. L-histidine reversible transport via proton symport (periplasm), encoded by WP_034861376.1.
- Lactose [cytosol] + H+ [periplasm] → H+ [cytosol] + Lactose [periplasm]. Lactose transport via proton aniport (periplasm), encoded by WP_016625069.1.
- ATP [cytosol] + H2O [cytosol] + 1,2-didodecanoyl-sn-glycerol 3-phosphate [cytosol] → ADP [cytosol] + H+ [cytosol] + Phosphate [cytosol] + 1,2-didodecanoyl-sn-glycerol 3-phosphate [periplasm]. Phosphatidate transport via ABC system (n-C12:0, periplasm), encoded by WP_016624977.1 or WP_034860921.1.
- ATP [cytosol] + H2O [cytosol] + 1,2-ditetradecanoyl-sn-glycerol 3-phosphate [cytosol] → ADP [cytosol] + H+ [cytosol] + Phosphate [cytosol] + 1,2-ditetradecanoyl-sn-glycerol 3-phosphate [periplasm]. Phosphatidate transport via ABC system (n-C14:0, periplasm), encoded by WP_016624977.1 or WP_034860921.1.
- ATP [cytosol] + H2O [cytosol] + 1,2-dihexadecanoyl-sn-glycerol 3-phosphate [cytosol] → ADP [cytosol] + H+ [cytosol] + Phosphate [cytosol] + 1,2-dihexadecanoyl-sn-glycerol 3-phosphate [periplasm]. Phosphatidate transport via ABC system (n-C16:0, periplasm), encoded by WP_016624977.1 or WP_034860921.1.
- ATP [cytosol] + H2O [cytosol] + 1,2-dioctadecanoyl-sn-glycerol 3-phosphate [cytosol] → ADP [cytosol] + H+ [cytosol] + Phosphate [cytosol] + 1,2-dioctadecanoyl-sn-glycerol 3-phosphate [periplasm]. Phosphatidate transport via ABC system (n-C18:0, periplasm), encoded by WP_016624977.1 or WP_034860921.1.
- ATP [cytosol] + H2O [cytosol] + 1,2-dioctadec-11-enoyl-sn-glycerol 3-phosphate [cytosol] → ADP [cytosol] + H+ [cytosol] + Phosphate [cytosol] + 1,2-dioctadec-11-enoyl-sn-glycerol 3-phosphate [periplasm]. Phosphatidate transport via ABC system (n-C18:1, periplasm), encoded by WP_016624977.1 or WP_034860921.1.
- ATP [cytosol] + H2O [cytosol] + Phosphatidylethanolamine (didodecanoyl, n-C12:0) [cytosol] → ADP [cytosol] + H+ [cytosol] + Phosphate [cytosol] + Phosphatidylethanolamine (didodecanoyl, n-C12:0) [periplasm]. Phosphatidylethanolamine transport via ABC system (n-C12:0, periplasm), encoded by WP_016624977.1 or WP_034860921.1.
- ATP [cytosol] + H2O [cytosol] + Phosphatidylethanolamine (ditetradecanoyl, n-C14:0) [cytosol] → ADP [cytosol] + H+ [cytosol] + Phosphate [cytosol] + Phosphatidylethanolamine (ditetradecanoyl, n-C14:0) [periplasm]. Phosphatidylethanolamine transport via ABC system (n-C14:0, periplasm), encoded by WP_016624977.1 or WP_034860921.1.
- ATP [cytosol] + H2O [cytosol] + Phosphatidylethanolamine (ditetradec-7-enoyl, n-C14:1) [cytosol] → ADP [cytosol] + H+ [cytosol] + Phosphate [cytosol] + Phosphatidylethanolamine (ditetradec-7-enoyl, n-C14:1) [periplasm]. Phosphatidylethanolamine transport via ABC system (n-C14:1, periplasm), encoded by WP_016624977.1 or WP_034860921.1.
- ATP [cytosol] + H2O [cytosol] + Phosphatidylethanolamine (dihexadecanoyl, n-C16:0) [cytosol] → ADP [cytosol] + H+ [cytosol] + Phosphate [cytosol] + Phosphatidylethanolamine (dihexadecanoyl, n-C16:0) [periplasm]. Phosphatidylethanolamine transport via ABC system (n-C16:0, periplasm), encoded by WP_016624977.1 or WP_034860921.1.
- ATP [cytosol] + H2O [cytosol] + Phosphatidylethanolamine (dioctadecanoyl, n-C18:0) [cytosol] → ADP [cytosol] + H+ [cytosol] + Phosphate [cytosol] + Phosphatidylethanolamine (dioctadecanoyl, n-C18:0) [periplasm]. Phosphatidylethanolamine transport via ABC system (n-C18:0, periplasm), encoded by WP_016624977.1 or WP_034860921.1.
- ATP [cytosol] + H2O [cytosol] + Phosphatidylethanolamine (dioctadec-11-enoyl, n-C18:1) [cytosol] → ADP [cytosol] + H+ [cytosol] + Phosphate [cytosol] + Phosphatidylethanolamine (dioctadec-11-enoyl, n-C18:1) [periplasm]. Phosphatidylethanolamine transport via ABC system (n-C18:1, periplasm), encoded by WP_016624977.1 or WP_034860921.1.
- H+ [periplasm] + L-Phenylalanine [periplasm] ⇌ H+ [cytosol] + L-Phenylalanine [cytosol]. L-phenylalanine reversible transport via proton symport (periplasm), encoded by WP_034861376.1.
- H+ [periplasm] + L-Proline [periplasm] ⇌ H+ [cytosol] + L-Proline [cytosol]. L-proline reversible transport via proton symport (periplasm), encoded by WP_034861376.1.
- ATP [cytosol] + H2O [cytosol] + D-Ribose [periplasm] → ADP [cytosol] + H+ [cytosol] + Phosphate [cytosol] + D-Ribose [cytosol]. D-ribose transport via ABC system (periplasm) (EC 3.6.3.17), encoded by WP_016625003.1.
- Phosphoenolpyruvate [cytosol] + Salicin [periplasm] → Pyruvate [cytosol] + Salicin 6-phosphate [cytosol]. Salicin transport via PEPPyr  periplasm, encoded by WP_016623470.1 and WP_016623957.1 and WP_034862507.1.
- H+ [periplasm] + L-Tryptophan [periplasm] ⇌ H+ [cytosol] + L-Tryptophan [cytosol]. L-tryptophan reversible transport via proton symport (periplasm), encoded by WP_034861376.1.
- H+ [periplasm] + L-Tyrosine [periplasm] ⇌ H+ [cytosol] + L-Tyrosine [cytosol]. L-tyrosine reversible transport via proton symport (periplasm), encoded by WP_034861376.1.
- L-Arabinose [periplasm] + H+ [periplasm] ⇌ L-Arabinose [cytosol] + H+ [cytosol]. L-arabinose transport via proton symport (periplasm), no gene assigned.
- L-Arabinose [cytosol] + H+ [periplasm] → H+ [cytosol] + L-Arabinose [periplasm]. L-arabinose transport via proton antiport (periplasm), encoded by WP_016625069.1.
- ATP [cytosol] + Reduced glutathione [cytosol] + H2O [cytosol] → ADP [cytosol] + H+ [cytosol] + Phosphate [cytosol] + Reduced glutathione [periplasm]. Glutathione export via ABC system (cytoplasm to periplasm), encoded by WP_016623506.1.
- ATP [cytosol] + H2O [cytosol] + Reduced glutathione [periplasm] → ADP [cytosol] + Reduced glutathione [cytosol] + H+ [cytosol] + Phosphate [cytosol]. Reduced glutathione via ABC system (periplasm), no gene assigned.
- H+ [periplasm] + Melibiose [periplasm] → H+ [cytosol] + Melibiose [cytosol]. Melibiose transport in via symport (periplasm), encoded by WP_016624555.1.
- Melibiose [cytosol] + H+ [periplasm] → H+ [cytosol] + Melibiose [periplasm]. Melibiose transport in via antiport (periplasm), encoded by WP_016625069.1.

Subsystem: Transport, Inner Membrane